Path2Models BMID000000140255: Biotin metabolism
Organism: Acinetobacter baumannii (strain ACICU)
18 reactions and 21 genes.
The model assigns no subsystems; reactions are grouped by the KEGG pathway of their KEGG reaction, so a group may be only a fragment of its pathway. Arrows are two-way because the pipeline did not curate directions.

- H(+) + AMP + Holo-[carboxylase] <=> biotinyl-5'-AMP + Apo-[carboxylase] in the intracellular. Biotinyl-5'-AMP:apo-[carboxylase] ligase (AMP-forming) (EC 6.3.4.10, 6.3.4.11, 6.3.4.15, 6.3.4.9), encoded by ACICU_00753. KEGG R05145.
- H(+) + ATP + biotin <=> diphosphate(3-) + biotinyl-5'-AMP in the intracellular. biotin:CoA ligase (AMP-forming) (EC 6.2.1.11, 6.3.4.10, 6.3.4.11, 6.3.4.15, 6.3.4.9), encoded by ACICU_00753. KEGG R01074.
- diphosphate(3-) + AMP + pimeloyl-CoA(5-) <=> CoA + pimelate(2-) + ATP in the intracellular. 6-Carboxyhyxanoate:CoA ligase (AMP-forming) (EC 6.2.1.14), encoded by MetaCyc_GI27_795_MONOMER. KEGG R03209.
- 3 H(+) + dethiobiotin(1-) + ADP + phosphate <=> 7,8-diaminononanoate cation + CO(2) + ATP in the intracellular. 7,8-Diaminononanoate:carbon-dioxide cyclo-ligase (EC 6.3.3.3), encoded by ACICU_00767 or MetaCyc_GI27_797_MONOMER. KEGG R03182.
- H(+) + L-alanine zwitterion + pimeloyl-CoA(5-) <=> 8-amino-7-oxononanoic acid zwitterion + CoA + CO(2) in the intracellular. 6-Carboxyhexanoyl-CoA:L-alanine C-carboxyhexanoyltransferase (decarboxylating) (EC 2.3.1.47), encoded by ACICU_00765 or MetaCyc_GI27_795_MONOMER. KEGG R03210.
- 8-amino-7-oxononanoic acid zwitterion + S-adenosyl-L-methionine <=> 7,8-diaminononanoate cation + S-adenosyl-4-methylthio-2-oxobutanoate in the intracellular. S-Adenosyl-L-methionine:8-amino-7-oxononanoate aminotransferase (EC 2.6.1.62), encoded by ACICU_00764 or MetaCyc_GI27_794_MONOMER. KEGG R03231.
- 8-amino-7-oxononanoic acid zwitterion + CO(2) + holo-[acyl-carrier protein] <=> Pimelyl-[acyl-carrier protein] + L-alanine zwitterion in the intracellular. RXN-11484.c (EC 2.3.1.47), encoded by ACICU_00765. KEGG R10124.
- Pimelyl-[acyl-carrier protein] + methanol <=> Pimelyl-[acyl-carrier protein] methyl ester + H2O in the intracellular. pimelyl-[acyl-carrier protein] methyl ester hydrolase (EC 3.1.1.85), encoded by ACICU_00763. KEGG R09725.
- H(+) + NADPH + Enoylpimeloyl-[acp] methyl ester <=> Pimelyl-[acyl-carrier protein] methyl ester + NADP(+) in the intracellular. pimelyl-[acyl-carrier protein]-methyl-ester:NADP+ oxidoreductase (EC 1.3.1.10), encoded by ACICU_00543. KEGG R10122.
- H(+) + NADPH + 3-Ketoglutaryl-[acp] methyl ester <=> NADP(+) + 3-Hydroxyglutaryl-[acp] methyl ester in the intracellular. 3-hydroxyglutaryl-[acp]-methyl-ester:NADP+ oxidoreductase (EC 1.1.1.100), encoded by ACICU_00533 or ACICU_00776 or ACICU_01449 or ACICU_01970 or ACICU_02253. KEGG R10116.
- H2O + Enoylglutaryl-[acp] methyl ester <=> 3-Hydroxyglutaryl-[acp] methyl ester in the intracellular. 3-hydroxyglutaryl-[acp]-methyl-ester hydro-lyase (EC 4.2.1.59), encoded by ACICU_02089. KEGG R10117.
- H(+) + NADPH + Enoylglutaryl-[acp] methyl ester <=> NADP(+) + Glutaryl-[acp] methyl ester in the intracellular. glutaryl-[acp]-methyl-ester:NADP+ oxidoreductase (EC 1.3.1.10), encoded by ACICU_00543. KEGG R10118.
- CO(2) + holo-[acyl-carrier protein] + 3-Ketopimeloyl-[acp] methyl ester <=> carboxyacetyl-[acyl-carrier protein] + Glutaryl-[acp] methyl ester in the intracellular. glutaryl-[acp]-methyl-ester:malonyl-[acyl-carrier protein] C-acyltransferase (decarboxylating) (EC 2.3.1.179, 2.3.1.41), encoded by ACICU_00109 or ACICU_00531 or ACICU_00813 or ACICU_00534. KEGG R10119.
- H(+) + S-adenosyl-L-homocysteine + Malonyl-[acp] methyl ester <=> S-adenosyl-L-methionine + carboxyacetyl-[acyl-carrier protein] in the intracellular. S-adenosyl-L-methionine:malonyl-CoA O-methyltransferase (EC 2.1.1.197), encoded by ACICU_00766. KEGG R09543.
- 2 H(+) + dethiobiotin(1-) + 2 S-adenosyl-L-methionine + 2 e(-) + a sulfur acceptor <=> biotin + 2 5'-deoxyadenosine + 2 L-methionine zwitterion in the intracellular. dethiobiotin:sulfur sulfurtransferase (EC 2.8.1.6), encoded by ACICU_01554. KEGG R01078.
- CO(2) + holo-[acyl-carrier protein] + 3-Ketoglutaryl-[acp] methyl ester <=> carboxyacetyl-[acyl-carrier protein] + Malonyl-[acp] methyl ester in the intracellular. malonyl-[acyl-carrier protein]-methyl-ester:malonyl-[acyl-carrier protein] C-acyltransferase (EC 2.3.1.179, 2.3.1.41), encoded by ACICU_00109 or ACICU_00531 or ACICU_00813 or ACICU_00534. KEGG R10115.
- H(+) + NADPH + 3-Ketopimeloyl-[acp] methyl ester <=> NADP(+) + 3-Hydroxypimeloyl-[acp] methyl ester in the intracellular. 3-hydroxypimeloyl-[acp]-methyl-ester:NADP+ oxidoreductase (EC 1.1.1.100), encoded by ACICU_00533 or ACICU_00776 or ACICU_01449 or ACICU_01970 or ACICU_02253. KEGG R10120.
- H2O + Enoylpimeloyl-[acp] methyl ester <=> 3-Hydroxypimeloyl-[acp] methyl ester in the intracellular. 3-hydroxypimeloyl-[acp]-methyl-ester hydro-lyase (EC 4.2.1.59), encoded by ACICU_02089. KEGG R10121.

Genes: ACICU_00753, ACICU_01554, ACICU_00767, MetaCyc_GI27_797_MONOMER, ACICU_00764, MetaCyc_GI27_794_MONOMER, ACICU_00765, MetaCyc_GI27_795_MONOMER, ACICU_00763, ACICU_00766, ACICU_00533, ACICU_00776, ACICU_01449, ACICU_01970, ACICU_02253, ACICU_02089, ACICU_00543, ACICU_00109, ACICU_00531, ACICU_00813, ACICU_00534